Organism: Bos taurus
Category: Metabolic
Propagated by homology from PW017635

Summary
A triglyceride (TG, triacylglycerol, TAG, or triacylglyceride) is an ester derived from glycerol and three fatty acids. Triglycerides are the main constituents of body fat in humans and other animals, as well as vegetable fat. They are also present in the blood to enable the bidirectional transference of adipose fat and blood glucose from the liver, and are a major component of human skin oils (Wikipedia). De novo biosynthesis of triglycerides is also known as the phosphatidic acid pathway, and it is mainly associated with the liver and adipose tissue. All membrane-localized enzymes are coloured dark green in the image. First, dihydroxyacetone phosphate (or glycerone phosphate) from glycolysis is used by the cytosolic enzyme glycerol-3-phosphate dehydrogenase [NAD(+)] to synthesize sn-glycerol 3-phosphate. Second, the mitochondrial outer membrane enzyme glycerol-3-phosphate acyltransferase esterifies an acyl-group to the sn-1 position of sn-glycerol 3-phosphate to form 1-acyl-sn-glycerol 3-phosphate (lysophosphatidic acid or LPA). The next three steps are localized to the endoplasmic reticulum membrane. The enzyme 1-acyl-sn-glycerol-3-phosphate acyltransferase converts LPA into phosphatidic acid (1,2-diacyl-sn-glycerol 3-phosphate) by esterifying an acyl-group to the sn-2 position of the glycerol backbone. Next, magnesium-dependent phosphatidate phosphatase catalyzes the conversion of phosphatidic acid into diacylglycerol. Last, the enzyme diacylglycerol O-acyltransferase synthesizes triacylglycerol from diacylglycerol and a fatty acyl-CoA.

Proteins
Glycerol-3-phosphate dehydrogenase [NAD(+)], cytoplasmic (GPD1, Q5EA88); Dihydroxyacetone phosphate acyltransferase (GNPAT, A4IF87); Lipin 1 (LPIN1, E1BPE8); Diacylglycerol O-acyltransferase 1 (DGAT1, Q8MK44); 1-acyl-sn-glycerol-3-phosphate acyltransferase alpha (AGPAT1, Q95JH2)

Metabolites
Coenzyme A; DG(14:0/22:5(4Z,7Z,10Z,13Z,16Z)/0:0); Dihydroxyacetone phosphate; Docosahexaenoyl-CoA; Glycerol 3-phosphate; Hydrogen Ion; LPA(14:0/0:0); NAD; NADH; Osbondoyl-CoA; PA(14:0/22:5(4Z,7Z,10Z,13Z,16Z)); Phosphate; TG(14:0/22:5(4Z,7Z,10Z,13Z,16Z)/22:6(4Z,7Z,10Z,13Z,16Z,19Z)); Tetradecanoyl-CoA; Water

Reactions and transport
1. NADH + Dihydroxyacetone phosphate + Hydrogen Ion => NAD + Glycerol 3-phosphate; catalyst: Glycerol-3-phosphate dehydrogenase [NAD(+)], cytoplasmic (GPD1)
2. Tetradecanoyl-CoA + Glycerol 3-phosphate => Coenzyme A + LPA(14:0/0:0); catalyst: Dihydroxyacetone phosphate acyltransferase (GNPAT)
3. Transport: LPA(14:0/0:0) [Mitochondrial Outer Membrane] => LPA(14:0/0:0) [Endoplasmic Reticulum Membrane]
4. Osbondoyl-CoA + LPA(14:0/0:0) => Coenzyme A + PA(14:0/22:5(4Z,7Z,10Z,13Z,16Z)); catalyst: 1-acyl-sn-glycerol-3-phosphate acyltransferase alpha (AGPAT1)
5. Water + PA(14:0/22:5(4Z,7Z,10Z,13Z,16Z)) => DG(14:0/22:5(4Z,7Z,10Z,13Z,16Z)/0:0) + Phosphate; catalyst: Lipin 1 (LPIN1)
6. Docosahexaenoyl-CoA + DG(14:0/22:5(4Z,7Z,10Z,13Z,16Z)/0:0) => Coenzyme A + TG(14:0/22:5(4Z,7Z,10Z,13Z,16Z)/22:6(4Z,7Z,10Z,13Z,16Z,19Z)); catalyst: Diacylglycerol O-acyltransferase 1 (DGAT1)

Linked pathways
Glycolysis via Dihydroxyacetone phosphate

References
PMID 8944226

Pathway: De Novo Triacylglycerol Biosynthesis TG(14:0/22:5(4Z,7Z,10Z,13Z,16Z)/22:6(4Z,7Z,10Z,13Z,16Z,19Z)) (SMP0073074, PW074090)